One subsystem of Hyphomicrobium-nitrativorans (paromita98/RECONSTRUCTION-OF-GENOME-SCALE-METABOLIC-MODEL), a genome-scale metabolic model of Hyphomicrobium nitrativorans: 4 reactions and 1 gene.

1. nitric-oxide:ferricytochrome-c oxidoreductase, EC 1.7.2.1, 1.9.3.2
   2 H+ [cytosol] + Cytochrome c2+ [cytosol] + Nitrite [extracellular space] -> Cytochrome c3+ [cytosol] + H2O [extracellular space] + NO [extracellular space]
   Genes: NC_022997_1_2719351_2720475

2. nitric-oxide:ferricytochrome-c2 oxidoreductase, EC 1.7.2.1, 1.9.3.2
   2 H+ + Nitrite + Ferrocytochrome c2 -> H2O + Ferricytochrome c2 + NO  (cytosol)
   Genes: NC_022997_1_2719351_2720475

3. nitric-oxide:oxidized azurin oxidoreductase, EC 1.7.2.1, 1.9.3.2
   2 H+ + Nitrite + Reduced azurin -> H2O + NO + Oxidized azurin  (cytosol)
   Genes: NC_022997_1_2719351_2720475

4. Nitrite reductase (NO forming), EC 1.7.2.1, 1.9.3.2
   2 H+ + Cytochrome c2+ + Nitrite -> H2O + Cytochrome c3+ + NO  (cytosol)
   Genes: NC_022997_1_2719351_2720475

Subsystem: ammonia oxidation II (anaerobic)